Propanoate metabolism in Campylobacter jejuni subsp. jejuni 00-2538
Subsystem of 1380768.3 (emmamglass/PATHGENN), a genome-scale metabolic model of Campylobacter jejuni subsp. jejuni 00-2538. It holds 8 reactions and 7 genes.
The model file names no subsystems; reactions are grouped by the subsystem or pathway that their identifiers have in BiGG, VMH, KEGG or MetaCyc, so a group may be only a fragment of its pathway.
Gene identifiers with a prefix, such as cje:Cj0600, appear to be sequence matches in KEGG and can belong to other species.

reaction | equation | compartment | EC | gene rule | PMID
1-Aminocyclopropane-1-Carboxylate Deaminase | 1-Aminocyclopropane-1-carboxylate + H2O <-> NH3 + 2-Oxobutyrate | cytosol | 3.5.99.7, 4.1.99.4- | cje:Cj0600 | -
2-Hydroxybutyrate:NAD+ oxidoreductase | 2-Hydroxybutyrate + NAD <-> NADH + H+ + 2-Oxobutyrate | cytosol | 1.1.1.27 | cjej:N564_01129 | -
ATP:propanoate phosphotransferase | Propionate + ATP <-> ADP + Propionyl phosphate | cytosol | 2.7.2.1, 2.7.2.15 | cjp:A911_03355 | -
PTAALT-RXN | Propionyl-CoA + Phosphate <-> Propionyl phosphate + CoA | cytosol | 2.3.1.-, 2.3.1.222, 2.3.1.8 | cjeu:N565_00716 | -
2-Hydroxybutane-1,2,3-tricarboxylate hydro-lyase | 2-Methylcitrate <-> H2O + cis-2-Methylaconitate | cytosol | 4.2.1.79 | ape:APE_2147.1 | -
2-Methylisocitrate Dehydratase | cis-2-Methylaconitate + H2O <-> Methylisocitrate | cytosol | 4.2.1.99 | cje:Cj0835c | -
ATP:propanoate adenyltransferase | ATP + Propionate -> Propionyladenylate + PPi | cytosol | 6.2.1.1, 6.2.1.17 | cje:Cj1537c | -
Propionyladenylate:Coa Propionyltransferase | CoA + Propionyladenylate <-> AMP + H+ + Propionyl-CoA | cytosol | 6.2.1.1, 6.2.1.17 | cje:Cj1537c | -

Genes: cje:Cj0835c, cje:Cj0600, cjeu:N565_00716, cjej:N564_01129, cjp:A911_03355, ape:APE_2147.1, cje:Cj1537c